One subsystem of 40041.89 (emmamglass/Bacterial_Pathogens_GENRE_Database), a genome-scale metabolic model of Streptococcus equi subsp. zooepidemicus: 8 reactions and 13 genes.
The model file names no subsystems; reactions are grouped by the subsystem or pathway that their identifiers have in BiGG, VMH, KEGG or MetaCyc, so a group may be only a fragment of its pathway.
Gene identifiers with a prefix, such as seq:SZO_11000, appear to be sequence matches in KEGG and can belong to other species.

- Diglucosyl-diacylglycerol + Phosphatidylglycerol <-> Glycerophosphoglycoglycerolipid + 1,2-Diacyl-sn-glycerol in the cytosol. Phosphatidylglycerol:Membrane-Derived-Oligosaccharide-D-Glucose Glycerophosphotransferase (EC 2.7.8.20), encoded by seq:SZO_11000 or orn:DV701_17895.
- 1,2-Diacyl-sn-glycerol + ATP <-> 1,2-diacyl-sn-glycerol 3-phosphate + ADP + H+ in the cytosol. ATP:1,2-diacylglycerol 3-phosphotransferase (EC 2.7.1.107), encoded by seq:SZO_10050 or apr:Apre_0330 or sez:Sez_0785 or jeh:EJN90_04095.
- CoA + 2 H+ + 1,2-diacyl-sn-glycerol 3-phosphate <-> 1-Acyl-sn-glycerol 3-phosphate + Acyl-CoA in the cytosol. Acyl-Coa:1-Acyl-Sn-Glycerol-3-Phosphate 2-O-Acyltransferase (EC 2.3.1.51), encoded by sequ:Q426_06070.
- Acyl-CoA + H+ + Glycerol-3-phosphate <-> 1-Acyl-sn-glycerol 3-phosphate + CoA in the cytosol. acyl-CoA:sn-glycerol-3-phosphate 1-O-acyltransferase (EC 2.3.1.15), encoded by seu:SEQ_1341 or seq:SZO_00230.
- UDP-glucose + 1,2-Diacyl-sn-glycerol <-> Glcbeta1->3acyl2Gro + UDP in the cytosol. UDPglucose:1,2-diacylglycerol 3-D-glucosyltransferase (EC 2.4.1.157, 2.4.1.336), encoded by mpz:Marpi_0366.
- Glycerol-3-phosphate + H2O -> Glycerol + Phosphate in the cytosol. Sn-Glycerol-3-Phosphate Phosphohydrolase (EC 3.1.3.21), encoded by apak:AP3564_14910.
- NAD + Glycerol <-> NADH + H+ + Glycerone in the cytosol. Glycerol:Nad+ 2-Oxidoreductase (EC 1.1.1.6), encoded by seq:SZO_18150.
- ATP + Glycerol <-> ADP + H+ + Glycerol-3-phosphate in the cytosol. ATP:glycerol 3-phosphotransferase (EC 2.7.1.30), encoded by sez:Sez_1603.

Genes: seu:SEQ_1341, seq:SZO_00230, seq:SZO_10050, apr:Apre_0330, sez:Sez_0785, jeh:EJN90_04095, apak:AP3564_14910, seq:SZO_11000, orn:DV701_17895, seq:SZO_18150, sequ:Q426_06070, sez:Sez_1603, mpz:Marpi_0366

Subsystem: Glycerolipid metabolism